AGORA2 Klebsiella pneumoniae 1191100241: Sulfur metabolism
Organism: Klebsiella pneumoniae 1191100241
12 reactions and 24 genes.
Reactions are grouped by the subsystem they have in other AGORA2 strains.

- S-Alkyl-L-cysteine S-oxide <-> 2-aminoacrylic acid + Alkyl sulfenate in the cytoplasm. S-Alkyl-L-cysteine S-oxide alkyl-sulfenate-lyase, encoded by WP_004150915.1 or WP_004149836.1 or ISC_RS0103310.
- 2 Aryl thiol + Hydroperoxide <-> H2O + alcohol + Oxidized thiol-containing reductant (R-S-S-R) in the cytoplasm. thiol-containing-reductant:hydroperoxide oxidoreductase, encoded by WP_004178733.1 or WP_002913805.1 or WP_002906030.1.
- Acetoacetate + Coenzyme M + NADP+ <-> CO2 + NADPH + 2-(2-Oxopropylthio)ethanesulfonate in the cytoplasm. 2-mercaptoethanesulfonate,acetoacetate:NADP+ oxidoreductase, encoded by WP_002898019.1.
- H2O + S-Methyl-3-phospho-1-thio-D-glycerate <-> H+ + S-Methyl-1-thio-D-glycerate + phosphate in the cytoplasm. S-Methyl-3-phospho-1-thio-D-glycerate phosphohydrolase, encoded by WP_004188345.1 or ISC_RS0119530.
- ATP + GTP + H2O + sulfate -> 5-adenylyl sulfate(2-) + GDP + phosphate + Diphosphate in the cytoplasm. Sulfate adenyltransferase (EC 2.7.7.4), encoded by (ISC_RS0103705 or WP_002915160.1) and ISC_RS0103700.
- 2-Oxoglutarate + O2 + Taurine -> Aminoacetaldehyde + CO2 + H+ + Sulfite + Succinate in the cytoplasm. Taurine dioxygenase (EC 1.14.11.17), encoded by ISC_RS0124540.
- 3 H2O + Hydrogen sulfide + 3 NADP+ <-> 5 H+ + 3 NADPH + Sulfite in the cytoplasm. sulfite reductase (NADPH2) (EC 1.8.2.2), encoded by ISC_RS0103730 and unknown gene.
- hydrogen cyanide + thiosulfate(2-) <-> H+ + Sulfite + thiocyanate in the cytoplasm. Thiosulfate Sulfurtransferase (EC 2.8.1.1), encoded by ISC_RS0120500.
- 2 Reduced glutathione + thiosulfate(2-) <-> Oxidized glutathione + Hydrogen sulfide + Sulfite in the cytoplasm. Thiosulfate thiol sulfurtransferase, encoded by WP_002908867.1.
- Reduced FMN + O2 + Taurine -> Aminoacetaldehyde + FMN + H2O + H+ + Sulfite in the cytoplasm. FMN-dependent monooxygenase taurine, encoded by ISC_RS0128370 or WP_002915347.1 or WP_004200221.1 or ISC_RS0124050 or ISC_RS0128210 or WP_002898293.1.
- H2O + Phosphoadenosine phosphosulfate + Reduced thioredoxin -> AMP + 2 H+ + phosphate + Sulfite + Oxidized thioredoxin in the cytoplasm. AMP,sulfite:thioredoxin-disulfide oxidoreductase(adenosine-5-phosphosulfate-forming) (EC 1.8.4.10), encoded by ISC_RS0103720 and unknown gene.
- H+ + NADPH + Oxidized thioredoxin <-> NADP+ + Reduced thioredoxin in the cytoplasm. Thioredoxin reductase (EC 1.8.1.9), encoded by ISC_RS0104785.

Genes: WP_004150915.1, WP_004149836.1, ISC_RS0103310, WP_004178733.1, WP_002913805.1, WP_002906030.1, WP_002898019.1, WP_004188345.1, ISC_RS0119530, ISC_RS0103720, ISC_RS0103705, WP_002915160.1, ISC_RS0103700, ISC_RS0103730, ISC_RS0124540, ISC_RS0128370, WP_002915347.1, WP_004200221.1, ISC_RS0124050, ISC_RS0128210, WP_002898293.1, ISC_RS0120500, ISC_RS0104785, WP_002908867.1